1267000.5 (emmamglass/Bacterial_Pathogens_GENRE_Database): Glycine, serine and threonine metabolism
Organism: Metamycoplasma hominis ATCC 27545
4 reactions and 3 genes.
The model file names no subsystems; reactions are grouped by the subsystem or pathway that their identifiers have in BiGG, VMH, KEGG or MetaCyc, so a group may be only a fragment of its pathway.
Gene identifiers with a prefix, such as mamo:A6B35_32655, appear to be sequence matches in KEGG and can belong to other species.

1. Creatine amidinohydrolase, EC 3.5.3.3
   Creatine + H2O => Urea + Sarcosine  (cytosol)
   Genes: mamo:A6B35_32655

2. R09800, EC 3.5.4.44
   Ectoine + H2O <=> (2S)-2-acetamido-4-aminobutanoate  (cytosol)
   Genes: bco:Bcell_3360

3. 5,10-Methylenetetrahydrofolate:glycine hydroxymethyltransferase, EC 2.1.2.1
   L-Serine + Tetrahydrofolate <=> H2O + Glycine + 5-10-Methylenetetrahydrofolate  (cytosol)
   Genes: mhom:MLBD4_02770

4. p-cumic alcohol:NAD+ oxidoreductase, EC 1.2.1.8
   Betaine aldehyde + H2O + NAD <=> BET + NADH + 2 H+  (cytosol)

Genes: mamo:A6B35_32655, bco:Bcell_3360, mhom:MLBD4_02770